One subsystem of 1120942.4 (emmamglass/ProbioticsAndWomensHealth), a genome-scale metabolic model of Schaalia georgiae DSM 6843: 13 reactions and 8 genes.
The model file names no subsystems; reactions are grouped by the subsystem or pathway that their identifiers have in BiGG, VMH, KEGG or MetaCyc, so a group may be only a fragment of its pathway.
Gene identifiers with a prefix, such as gbi:PG2T_09165, appear to be sequence matches in KEGG and can belong to other species.

1. Isovaleryl-Coa Dehydrogenase, EC 1.3.8.4, 1.3.99.10, 1.3.99.3
   Isovaleryl-CoA + FAD <=> Dimethylacryloyl-CoA + FADH2  (cytosol)
   Genes: gbi:PG2T_09165 or asg:FB03_05025

2. Enoyl-Coa Hydratase, 3-Hydroxyisovaleryl-Coa Forming, EC 4.2.1.17
   H2O + Dimethylacryloyl-CoA <=> 3-Hydroxyisovaleryl-CoA  (cytosol)
   Genes: dex:HWD60_13890

3. Valine Transaminase, EC 2.6.1.42, 2.6.1.6
   L-Valine + 2-Oxoglutarate <=> L-Glutamate + 3-Methyl-2-oxobutanoate  (cytosol)
   Genes: soo:FBF35_03635

4. Isoleucine Transaminase, EC 2.6.1.42
   L-Isoleucine + 2-Oxoglutarate <=> L-Glutamate + 3MOP  (cytosol)
   Genes: soo:FBF35_03635

5. BRANCHED-CHAINAMINOTRANSFERLEU-RXN, EC 2.6.1.42, 2.6.1.6, 2.6.1.67
   L-Leucine + 2-Oxoglutarate <=> 4MOP + L-Glutamate  (cytosol)
   Genes: soo:FBF35_03635

6. 3-methyl-2-oxobutanoate dehydrogenase, 4-Methyl-2-oxopentanoate transforming, EC 1.2.4.4
   TPP + H+ + 4MOP <=> 3-Methyl-1-hydroxybutyl-TPP + CO2  (cytosol)
   Genes: amy:ADJ76_05905

7. 3-methyl-2-oxobutanoate dehydrogenase, 3-Methyl-2-oxopentanoate transforming, EC 1.2.4.4
   TPP + H+ + 3MOP <=> 2-Methyl-1-hydroxybutyl-TPP + CO2  (cytosol)
   Genes: amy:ADJ76_05905

8. 3-methyl-2-oxobutanoate dehydrogenase, EC 1.2.4.4
   TPP + H+ + 3-Methyl-2-oxobutanoate <=> CO2 + 2-Methyl-1-hydroxypropyl-TPP  (cytosol)
   Genes: amy:ADJ76_05905

9. 3-methyl-2-oxobutanoate dehydrogenase, 2-Methyl-1-hydroxypropyl-ThPP transforming, EC 1.2.4.4
   2-Methyl-1-hydroxypropyl-TPP + Lipoamide <=> TPP + S-(2-Methylpropionyl)-dihydrolipoamide  (cytosol)
   Genes: amy:ADJ76_05905

10. Methylmalonate-Semialdehyde Dehydrogenase (Acylating), EC 1.2.1.27
   (2S)-2-methyl-3-oxopropanoate + NAD + CoA <=> NADH + CO2 + Propionyl-CoA  (cytosol)
   Genes: soo:FBF35_02920

11. Propionyl-Coa Carboxylase, EC 6.4.1.3
   ATP + Propionyl-CoA + H2CO3 => D-methylmalonyl-CoA + ADP + Phosphate + H+  (cytosol)
   Genes: amy:ADJ76_03965 or soo:FBF35_04425

12. (S)-3-Hydroxyisobutyryl-CoA hydro-lyase, EC 4.2.1.17
   Methacrylyl-CoA + H2O <=> (S)-3-Hydroxyisobutyryl-CoA  (cytosol)
   Genes: dex:HWD60_13890

13. Unsaturated Acyl-Coa Hydratase, EC 4.2.1.17
   2-methyl-3-hydroxy-butyryl-CoA <=> Tiglyl-CoA + H2O  (cytosol)
   Genes: dex:HWD60_13890

Subsystem: Valine, leucine and isoleucine degradation